One subsystem of Path2Models BMID000000142016, a genome-scale metabolic model of Sulfolobus islandicus (strain Y.N.15.51 / Yellowstone #2): 6 reactions and 8 genes.
The model assigns no subsystems; reactions are grouped by the KEGG pathway of their KEGG reaction, so a group may be only a fragment of its pathway. Arrows are two-way because the pipeline did not curate directions.

1. alpha-D-Glucose 1-phosphate 1,6-phosphomutase, EC 5.4.2.10, 5.4.2.2, 5.4.2.5, 5.4.2.6, 5.4.2.8
   alpha-D-glucose 6-phosphate(2-) ⇌ alpha-D-glucose 1-phosphate(2-)  (intracellular)
   Genes: glmM or MetaCyc_GHVO_893_MONOMER

2. UTP:alpha-D-glucose-1-phosphate uridylyltransferase, EC 2.7.7.9
   H(+) + diphosphate(3-) + UDP-D-glucose(2-) ⇌ H(+) + UTP (3-) + alpha-D-glucose 1-phosphate(2-)  (intracellular)
   Genes: YN1551_RS11300 or YN1551_RS11630

3. sucrose glucohydrolase, EC 3.2.1.10, 3.2.1.20, 3.2.1.26, 3.2.1.48
   sucrose + H2O ⇌ beta-D-fructofuranose + D-glucopyranose  (intracellular)
   Genes: malA

4. UDP-glucose 4-epimerase, EC 5.1.3.2
   UDP-D-glucose(2-) ⇌ UDP-alpha-D-galactose  (intracellular)
   Genes: YN1551_RS03980

5. D-Galactonate hydro-lyase, EC 4.2.1.6
   D-galactonate ⇌ 2-dehydro-3-deoxy-D-galactonate + H2O  (intracellular)
   Genes: YN1551_RS14435

6. N-acetyl-D-galactosamine 6-phosphate amidohydrolase, EC 3.5.1.25
   H2O + N-acetyl-D-galactosamine 6-phosphate ⇌ acetate + D-galactosamine 6-phosphate  (intracellular)
   Genes: MetaCyc_GHVO_3102_MONOMER

Genes: glmM, MetaCyc_GHVO_893_MONOMER, YN1551_RS11300, YN1551_RS11630, malA, YN1551_RS03980, YN1551_RS14435, MetaCyc_GHVO_3102_MONOMER

Subsystem: Galactose metabolism